Cardiolipin Biosynthesis CL(i-12:0/15:0/17:0/23:0) (SMP0311488)

Organism: Mus musculus
Category: Metabolite Pathway / Metabolic

Description
Cardiolipin (CL) is an important component of the inner mitochondrial membrane where it constitutes about 20% of the total lipid composition. It is essential for the optimal function of numerous enzymes that are involved in mitochondrial energy metabolism (Wikipedia). Cardiolipin biosynthesis occurs mainly in the mitochondria, but there also exists an alternative synthesis route for CDP-diacylglycerol that takes place in the endoplasmic reticulum. This second route may supplement this pathway. All membrane-localized enzymes are coloured dark green in the image. First, dihydroxyacetone phosphate (or glycerone phosphate) from glycolysis is used by the cytosolic enzyme glycerol-3-phosphate dehydrogenase [NAD(+)] to synthesize sn-glycerol 3-phosphate. Second, the mitochondrial outer membrane enzyme glycerol-3-phosphate acyltransferase esterifies an acyl-group to the sn-1 position of sn-glycerol 3-phosphate to form 1-acyl-sn-glycerol 3-phosphate (lysophosphatidic acid or LPA). Third, the enzyme 1-acyl-sn-glycerol-3-phosphate acyltransferase converts LPA into phosphatidic acid (PA or 1,2-diacyl-sn-glycerol 3-phosphate) by esterifying an acyl-group to the sn-2 position of the glycerol backbone. PA is then transferred to the inner mitochondrial membrane to continue cardiolipin synthesis. Fourth, magnesium-dependent phosphatidate cytidylyltransferase catalyzes the conversion of PA into CDP-diacylglycerol. Fifth, CDP-diacylglycerol--glycerol-3-phosphate 3-phosphatidyltransferase synthesizes phosphatidylglycerophosphate (PGP). Sixth, phosphatidylglycerophosphatase and protein-tyrosine phosphatase dephosphorylates PGP to form phosphatidylglycerol (PG). Last, cardiolipin synthase catalyzes the synthesis of cardiolipin by transferring a phosphatidyl group from a second CDP-diacylglycerol to PG. It requires a divalent metal cation cofactor.

References
PMID 3027100, PMID 3755721, PMID 3015943, PMID 1721057, PMID 16682971, PMID 16141072